Carbapenem biosynthesis - Pandoraea pnomenusa 3kgm
KEGG pathway ppk00332
Organism: Pandoraea pnomenusa 3kgm (Prokaryotes > Bacteria > Betaproteobacteria > Pandoraea)
Derived from the reference map by orthology, which does not show that the pathway is active here.
Class: Metabolism > Biosynthesis of other secondary metabolites

Carbapenems are broad-spectrum beta-lactam antibiotics, which are often considered as the antibiotics of last resort. A naturally occurring carbapenem, thienamycin, was first discovered in Streptomyces cattleya. This diagram shows how a simple carbapenem, carbapenem-3-carboxylate, is synthesized from malonyl-CoA and pyrroline-5-carboxylate. For structurally complex carbapenems, such as thienamycin, olivanic acid, epi-thienamycin and carbapenems of the OA-6129 group, uncertainty remains about the mechanism and timing for the inversion of the C-5 carbapenam bridgehead, the desaturation of the C-2/C-3 bond and the attachment of the C-2 and C-6 side chains.

## Reactions
  L-Glutamate => L-Glutamyl 5-phosphate. ATP + L-Glutamate <=> ADP + L-Glutamyl 5-phosphate (R00239, EC 2.7.2.11). Catalysed by glutamate 5-kinase: U875_02070.
  L-Glutamyl 5-phosphate => L-Glutamate 5-semialdehyde. L-Glutamate 5-semialdehyde + Orthophosphate + NADP+ <=> L-Glutamyl 5-phosphate + NADPH + H+ (R03313, EC 1.2.1.41). Catalysed by glutamate-5-semialdehyde dehydrogenase: U875_02350.
